A KEGG organism pathway
Organism: Chlamydia trachomatis L2b/Ams4 (Prokaryotes > Bacteria > Chlamydiota > Chlamydia)
Genes are placed on KEGG's reference pathway by orthology. The organism may not use every step.

Interactions and regulation (reference wiring, genes placed by orthology):
- Key: -> activation, -| inhibition, => induced expression, =| repressed expression, --- binding, -+- dissociation, ..> indirect effect, -/- lost interaction, ... state change.
- L-Arginine is linked to L2BAMS4_00395 [artJ] (relation type not given)
- Lipoprotein is linked to the complex of L2BAMS4_00156 [lolD] + L2BAMS4_00155 [lolC_E_F] (relation type not given)
- L-Arginine/L-Lysine/L-Histidine is linked to the complex of L2BAMS4_00131 [artQ] + L2BAMS4_00132 [artR] (relation type not given)
- Lipopolysaccharide is linked to the complex of L2BAMS4_00687 [lptB] + L2BAMS4_00892 [lptG] + L2BAMS4_00893 [lptF] (relation type not given)
- Oligopeptide is linked to the complex of L2BAMS4_00203 [oppF] + L2BAMS4_00204 [oppD] + L2BAMS4_00202 [oppC] + L2BAMS4_00201 [oppB] + L2BAMS4_00200 [oppA] (relation type not given)
- Zinc cation is linked to the complex of L2BAMS4_00432 [znuC] + L2BAMS4_00433 [znuB] + L2BAMS4_00431 [znuA] (relation type not given)
- Zinc cation/Manganese/Fe2+ is linked to the complex of L2BAMS4_00071 [troB] + L2BAMS4_00073 [troD] + L2BAMS4_00072 [troC] + L2BAMS4_00070 [troA] (relation type not given)
- Biotin is linked to L2BAMS4_00372 [bioY] (relation type not given)
- Biotin is linked to L2BAMS4_00372 [bioY] (relation type not given)

Genes:
- L2BAMS4_00395: putative ABC transporter arginine-biding protein [K09996]
- L2BAMS4_00131: amino acid ABC transporter permease [K17077]
- L2BAMS4_00132: putative amino-acid ABC transporter ATP-binding protein YecC [K23060; EC 7.4.2.1]
- L2BAMS4_00200: oligopeptide ABC transporter substrate-binding protein OppA [K15580]
- L2BAMS4_00201: oligopeptide transporter permease [K15581]
- L2BAMS4_00202: oligopeptide ABC transporter permease OppC [K15582]
- L2BAMS4_00204: dipeptide transporter ATP-binding subunit [K15583]
- L2BAMS4_00203: oligopeptide transporter ATP-binding component [K10823]
- L2BAMS4_00431: high-affinity zinc transporter periplasmic component [K09815]
- L2BAMS4_00433: high-affinity zinc transporter membrane component [K09816]
- L2BAMS4_00432: hemin importer ATP-binding subunit [K09817; EC 7.2.2.20]
- L2BAMS4_00070: high-affinity zinc transporter periplasmic component [K11707]
- L2BAMS4_00072: high-affinity zinc transporter membrane component [K11708]
- L2BAMS4_00073: anchored repeat-type ABC transporter, permease subunit [K11709]
- L2BAMS4_00071: manganese/iron transporter ATP-binding protein [K11710; EC 7.2.2.5]
- L2BAMS4_00372: BioY family protein [K03523]
- L2BAMS4_00155: outer membrane-specific lipoprotein transporter subunit LolE [K09808]
- L2BAMS4_00156: lipoprotein transporter ATP-binding subunit [K09810; EC 7.6.2.-]
- L2BAMS4_00893: putative permeases [K07091]
- L2BAMS4_00892: putative permeases [K11720]
- L2BAMS4_00687: lipopolysaccharide ABC transporter ATP-binding protein [K06861; EC 7.5.2.5]

This pathway is ABC transporters - Chlamydia trachomatis L2b/Ams4.
KEGG pathway ctls02010
Class: Environmental Information Processing > Membrane transport
